A KEGG organism pathway
Organism: Flagellimonas sp. MMG031 (Prokaryotes > Bacteria > Bacteroidota > Flagellimonas)
The steps and any description are KEGG's general ones. This genome's genes are matched to them by orthology.
Only part of this genome's gene assignments is listed here.

Reaction sequence 1 (genes listed for only part of it)
1. Pyruvate => (R)-2-Methylmalate. Reaction R07399.
2. (R)-2-Methylmalate <=> 2-Methylmaleate. (R)-2-Methylmalate <=> 2-Methylmaleate + H2O (R03896, EC 4.2.1.35). Catalysed by 3-isopropylmalate/(R)-2-methylmalate dehydratase large subunit: leuC (ABNE31_11920); 3-isopropylmalate/(R)-2-methylmalate dehydratase small subunit: leuD (ABNE31_11925).
3. 2-Methylmaleate <=> D-erythro-3-Methylmalate. 2-Methylmaleate + H2O <=> D-erythro-3-Methylmalate (R03898, EC 4.2.1.35). Catalysed by 3-isopropylmalate/(R)-2-methylmalate dehydratase large subunit: leuC; 3-isopropylmalate/(R)-2-methylmalate dehydratase small subunit: leuD.
4. D-erythro-3-Methylmalate <=> 2-Oxobutanoate. 2-Oxobutanoate + CO2 + NADH + H+ <=> D-erythro-3-Methylmalate + NAD+ (R00994, EC 1.1.1.85). Catalysed by 3-isopropylmalate dehydrogenase: leuB (ABNE31_11935), leuB (ABNE31_12375).

Further reactions
  Pyruvate => (S)-2-Acetolactate. (S)-2-Acetolactate + CO2 <=> 2 Pyruvate (R00226, EC 2.2.1.6). Catalysed by acetolactate synthase I/II/III large subunit: ilvB (ABNE31_11960); acetolactate synthase I/III small subunit: ilvN (ABNE31_11955).
  Itaconate <=> Itaconyl-CoA. ATP + Itaconate + CoA <=> ADP + Orthophosphate + Itaconyl-CoA (R02404, EC 6.2.1.5). Catalysed by succinyl-CoA synthetase alpha subunit: sucD (ABNE31_11170); succinyl-CoA synthetase beta subunit: sucC (ABNE31_15520).

Name of this pathway: C5-Branched dibasic acid metabolism - Flagellimonas sp. MMG031
KEGG pathway fld00660
Class: Metabolism > Carbohydrate metabolism

Modules complete in this genome
  Isoleucine biosynthesis, pyruvate => 2-oxobutanoate (M00535)
